One subsystem of Gut microbiome atlas model msp_0952, a genome-scale metabolic model of Agathobaculum desmolans (metagenomic species pangenome msp_0952): 3 reactions.
The model file names no subsystems; reactions are grouped by the subsystem or pathway that their identifiers have in BiGG, VMH, KEGG or MetaCyc, so a group may be only a fragment of its pathway.

- NAD + Formate → NADH + CO2 in the cytosol. Formate:NAD+ oxidoreductase (EC 1.2.1.2), no gene assigned.
- H2O + 2-Phosphoglycolate → Phosphate + H+ + Glycolate in the cytosol. 2-Phosphoglycolate phosphohydrolase (EC 3.1.3.18), no gene assigned.
- NADPH + H+ + Acetoacetyl-CoA → NADP + (R)-3-Hydroxybutanoyl-CoA in the cytosol. (R)-3-Hydroxybutanoyl-CoA:NADP+ oxidoreductase (EC 1.1.1.36), no gene assigned.

Subsystem: Glyoxylate and dicarboxylate metabolism